# Metabolic pathways - Sinorhizobium meliloti GR4 (part 5 of 10)
KEGG pathway smeg01100
Organism: Sinorhizobium meliloti GR4 (Prokaryotes > Bacteria > Alphaproteobacteria > Sinorhizobium)
Genes are placed on KEGG's reference pathway by orthology. The organism may not use every step.

[C5 isoprenoid biosynthesis, non-mevalonate pathway (module M00096, partly present)]
3. 2-C-Methyl-D-erythritol 4-phosphate <=> 4-(Cytidine 5'-diphospho)-2-C-methyl-D-erythritol. 2-C-Methyl-D-erythritol 4-phosphate + CTP <=> 4-(Cytidine 5'-diphospho)-2-C-methyl-D-erythritol + Diphosphate (R05633, EC 2.7.7.60). Catalysed by 2-C-methyl-D-erythritol 4-phosphate cytidylyltransferase / 2-C-methyl-D-erythritol 2,4-cyclodiphosphate synthase: C770_GR4Chr1476.
4. 4-(Cytidine 5'-diphospho)-2-C-methyl-D-erythritol <=> 2-Phospho-4-(cytidine 5'-diphospho)-2-C-methyl-D-erythritol. 4-(Cytidine 5'-diphospho)-2-C-methyl-D-erythritol + ATP <=> 2-Phospho-4-(cytidine 5'-diphospho)-2-C-methyl-D-erythritol + ADP (R05634, EC 2.7.1.148). Catalysed by 4-diphosphocytidyl-2-C-methyl-D-erythritol kinase: C770_GR4Chr0841.
5. 2-Phospho-4-(cytidine 5'-diphospho)-2-C-methyl-D-erythritol <=> 2-C-Methyl-D-erythritol 2,4-cyclodiphosphate. 2-Phospho-4-(cytidine 5'-diphospho)-2-C-methyl-D-erythritol <=> 2-C-Methyl-D-erythritol 2,4-cyclodiphosphate + CMP (R05637, EC 4.6.1.12). Catalysed by 2-C-methyl-D-erythritol 4-phosphate cytidylyltransferase / 2-C-methyl-D-erythritol 2,4-cyclodiphosphate synthase: C770_GR4Chr1476.
6. 2-C-Methyl-D-erythritol 2,4-cyclodiphosphate <=> 1-Hydroxy-2-methyl-2-butenyl 4-diphosphate. 2-C-Methyl-D-erythritol 2,4-cyclodiphosphate + 2 Reduced ferredoxin <=> 1-Hydroxy-2-methyl-2-butenyl 4-diphosphate + H2O + 2 Oxidized ferredoxin (R08689, EC 1.17.7.1). Catalysed by (E)-4-hydroxy-3-methylbut-2-enyl-diphosphate synthase: C770_GR4Chr3365. Alternatively: 1-Hydroxy-2-methyl-2-butenyl 4-diphosphate + H2O + Oxidized flavodoxin <=> 2-C-Methyl-D-erythritol 2,4-cyclodiphosphate + Reduced flavodoxin (R10859, EC 1.17.7.3). Catalysed by (E)-4-hydroxy-3-methylbut-2-enyl-diphosphate synthase: C770_GR4Chr3365.
7. 1-Hydroxy-2-methyl-2-butenyl 4-diphosphate <=> Isopentenyl diphosphate. 1-Hydroxy-2-methyl-2-butenyl 4-diphosphate + 2 Reduced ferredoxin + 2 H+ <=> Isopentenyl diphosphate + 2 Oxidized ferredoxin + H2O (R05884, EC 1.17.7.4). Catalysed by 4-hydroxy-3-methylbut-2-en-1-yl diphosphate reductase: C770_GR4Chr0912.
8. Isopentenyl diphosphate <=> Dimethylallyl diphosphate. Reaction R01123. No gene is listed for this step.

[Pimeloyl-ACP biosynthesis, BioC-BioH pathway, malonyl-ACP => pimeloyl-ACP (module M00572, partly present)]
1. Malonyl-[acyl-carrier protein] <=> Malonyl-[acp] methyl ester. Reaction R09543. No gene is listed for this step.
2. Malonyl-[acp] methyl ester <=> 3-Ketoglutaryl-[acp] methyl ester. Malonyl-[acp] methyl ester + Malonyl-[acyl-carrier protein] <=> 3-Ketoglutaryl-[acp] methyl ester + CO2 + Acyl-carrier protein (R10115, EC 2.3.1.179, 2.3.1.41). Catalysed by 3-oxoacyl-[acyl-carrier-protein] synthase I: C770_GR4Chr0255; 3-oxoacyl-[acyl-carrier-protein] synthase II: C770_GR4Chr1154, C770_GR4Chr1993, C770_GR4Chr1994.
3. 3-Ketoglutaryl-[acp] methyl ester <=> 3-Hydroxyglutaryl-[acp] methyl ester. 3-Ketoglutaryl-[acp] methyl ester + NADPH + H+ <=> 3-Hydroxyglutaryl-[acp] methyl ester + NADP+ (R10116, EC 1.1.1.100). Catalysed by 3-oxoacyl-[acyl-carrier protein] reductase: C770_GR4Chr0371, C770_GR4Chr1152, C770_GR4Chr3150, C770_GR4pC0757, C770_GR4pC0815, C770_GR4pC0940, C770_GR4pC1012, C770_GR4pD0624, C770_GR4pD1128, C770_GR4pD1159.
4. 3-Hydroxyglutaryl-[acp] methyl ester <=> Enoylglutaryl-[acp] methyl ester. 3-Hydroxyglutaryl-[acp] methyl ester <=> Enoylglutaryl-[acp] methyl ester + H2O (R10117, EC 4.2.1.59). Catalysed by 3-hydroxyacyl-[acyl-carrier-protein] dehydratase: C770_GR4Chr1522, C770_GR4Chr1995.
5. Enoylglutaryl-[acp] methyl ester <=> Glutaryl-[acp] methyl ester. Enoylglutaryl-[acp] methyl ester + NADPH + H+ <=> Glutaryl-[acp] methyl ester + NADP+ (R10118, EC 1.3.1.10). Catalysed by enoyl-[acyl-carrier protein] reductase I: C770_GR4Chr0254, C770_GR4Chr0897, C770_GR4pC1173.
6. Glutaryl-[acp] methyl ester <=> 3-Ketopimeloyl-[acp] methyl ester. Glutaryl-[acp] methyl ester + Malonyl-[acyl-carrier protein] <=> 3-Ketopimeloyl-[acp] methyl ester + CO2 + Acyl-carrier protein (R10119, EC 2.3.1.179, 2.3.1.41). Catalysed by 3-oxoacyl-[acyl-carrier-protein] synthase I: C770_GR4Chr0255; 3-oxoacyl-[acyl-carrier-protein] synthase II: C770_GR4Chr1154, C770_GR4Chr1993, C770_GR4Chr1994.
7. 3-Ketopimeloyl-[acp] methyl ester <=> 3-Hydroxypimeloyl-[acp] methyl ester. 3-Ketopimeloyl-[acp] methyl ester + NADPH + H+ <=> 3-Hydroxypimeloyl-[acp] methyl ester + NADP+ (R10120, EC 1.1.1.100). Catalysed by 3-oxoacyl-[acyl-carrier protein] reductase: C770_GR4Chr0371, C770_GR4Chr1152, C770_GR4Chr3150, C770_GR4pC0757, C770_GR4pC0815, C770_GR4pC0940, C770_GR4pC1012, C770_GR4pD0624, C770_GR4pD1128, C770_GR4pD1159.
8. 3-Hydroxypimeloyl-[acp] methyl ester <=> Enoylpimeloyl-[acp] methyl ester. 3-Hydroxypimeloyl-[acp] methyl ester <=> Enoylpimeloyl-[acp] methyl ester + H2O (R10121, EC 4.2.1.59). Catalysed by 3-hydroxyacyl-[acyl-carrier-protein] dehydratase: C770_GR4Chr1522, C770_GR4Chr1995.
9. Enoylpimeloyl-[acp] methyl ester <=> Pimeloyl-[acyl-carrier protein] methyl ester. Enoylpimeloyl-[acp] methyl ester + NADPH + H+ <=> Pimeloyl-[acyl-carrier protein] methyl ester + NADP+ (R10122, EC 1.3.1.10). Catalysed by enoyl-[acyl-carrier protein] reductase I: C770_GR4Chr0254, C770_GR4Chr0897, C770_GR4pC1173.
10. Pimeloyl-[acyl-carrier protein] methyl ester <=> Pimeloyl-[acyl-carrier protein]. Reaction R09725. No gene is listed for this step.

[Phenylacetate degradation, phenylaxetate => acetyl-CoA/succinyl-CoA (module M00878, partly present)]
1. Phenylacetic acid <=> Phenylacetyl-CoA. Reaction R02539. No gene is listed for this step.
2. Phenylacetyl-CoA <=> 2-(1,2-Epoxy-1,2-dihydrophenyl)acetyl-CoA. Phenylacetyl-CoA + Oxygen + NADPH + H+ <=> 2-(1,2-Epoxy-1,2-dihydrophenyl)acetyl-CoA + H2O + NADP+ (R09838, EC 1.14.13.149). Catalysed by ring-1,2-phenylacetyl-CoA epoxidase subunit PaaA: C770_GR4pD0063; ring-1,2-phenylacetyl-CoA epoxidase subunit PaaB: C770_GR4pD0064; ring-1,2-phenylacetyl-CoA epoxidase subunit PaaC: C770_GR4pD0065; ring-1,2-phenylacetyl-CoA epoxidase subunit PaaD: C770_GR4pD0066; ring-1,2-phenylacetyl-CoA epoxidase subunit PaaE: C770_GR4pD0067.
3. 2-(1,2-Epoxy-1,2-dihydrophenyl)acetyl-CoA <=> 2-Oxepin-2(3H)-ylideneacetyl-CoA (R09837, EC 5.3.3.18). Catalysed by 2-(1,2-epoxy-1,2-dihydrophenyl)acetyl-CoA isomerase: C770_GR4pD0070.
4. 2-Oxepin-2(3H)-ylideneacetyl-CoA <=> 3-Oxo-5,6-dehydrosuberyl-CoA semialdehyde. 2-Oxepin-2(3H)-ylideneacetyl-CoA + H2O <=> 3-Oxo-5,6-dehydrosuberyl-CoA semialdehyde (R09836, EC 3.3.2.12). Catalysed by oxepin-CoA hydrolase / 3-oxo-5,6-dehydrosuberyl-CoA semialdehyde dehydrogenase: C770_GR4pD0068.
5. 3-Oxo-5,6-dehydrosuberyl-CoA semialdehyde <=> 3-Oxo-5,6-dehydrosuberyl-CoA. 3-Oxo-5,6-dehydrosuberyl-CoA semialdehyde + NADP+ + H2O <=> 3-Oxo-5,6-dehydrosuberyl-CoA + NADPH + H+ (R09820, EC 1.2.1.91). Catalysed by oxepin-CoA hydrolase / 3-oxo-5,6-dehydrosuberyl-CoA semialdehyde dehydrogenase: C770_GR4pD0068.
6. 3-Oxo-5,6-dehydrosuberyl-CoA <=> 5-Carboxy-2-pentenoyl-CoA. 3-Oxo-5,6-dehydrosuberyl-CoA + CoA <=> 5-Carboxy-2-pentenoyl-CoA + Acetyl-CoA (R09839, EC 2.3.1.223). Catalysed by 2-(1,2-epoxy-1,2-dihydrophenyl)acetyl-CoA isomerase: C770_GR4pD0070.
7. 5-Carboxy-2-pentenoyl-CoA <=> (3S)-3-Hydroxyadipyl-CoA. 5-Carboxy-2-pentenoyl-CoA + H2O <=> (3S)-3-Hydroxyadipyl-CoA (R06942, EC 4.2.1.17). Catalysed by enoyl-CoA hydratase: C770_GR4Chr0375; 3-hydroxyacyl-CoA dehydrogenase / enoyl-CoA hydratase / 3-hydroxybutyryl-CoA epimerase: C770_GR4Chr0529.
8. (3S)-3-Hydroxyadipyl-CoA <=> 3-Oxoadipyl-CoA. (3S)-3-Hydroxyadipyl-CoA + NAD+ <=> 3-Oxoadipyl-CoA + NADH + H+ (R06941, EC 1.1.1.157, 1.1.1.35). Catalysed by 3-hydroxybutyryl-CoA dehydrogenase: C770_GR4Chr2757; 3-hydroxyacyl-CoA dehydrogenase / enoyl-CoA hydratase / 3-hydroxybutyryl-CoA epimerase: C770_GR4Chr0529.
9. 3-Oxoadipyl-CoA <=> Succinyl-CoA. Reaction R00829. No gene is listed for this step.

[Ubiquinone biosynthesis, O2-independent, prokaryotes, chorismate (+ polyprenyl-PP) => ubiquinol (module M00989, partly present)]
1. Chorismate <=> 4-Hydroxybenzoate. Reaction R01302. No gene is listed for this step.
2. 4-Hydroxybenzoate + all-trans-Polyprenyl diphosphate <=> 4-Hydroxy-3-polyprenylbenzoate. all-trans-Polyprenyl diphosphate + 4-Hydroxybenzoate <=> 4-Hydroxy-3-polyprenylbenzoate + Diphosphate (R05000, EC 2.5.1.39). Catalysed by 4-hydroxybenzoate polyprenyltransferase: C770_GR4Chr0861.
3. 4-Hydroxy-3-polyprenylbenzoate <=> 2-Polyprenylphenol. 2-Polyprenylphenol + CO2 <=> 4-Hydroxy-3-polyprenylbenzoate (R04985, EC 4.1.1.98). Catalysed by 4-hydroxy-3-polyprenylbenzoate decarboxylase: C770_GR4pC0691; flavin prenyltransferase: C770_GR4pC0692, C770_GR4pD1459.
4. 2-Polyprenylphenol <=> 2-Polyprenyl-6-hydroxyphenol. 2-Polyprenylphenol + Prephenate + Acceptor <=> 2-Polyprenyl-6-hydroxyphenol + Phenylpyruvate + CO2 + Reduced acceptor (R13439, EC 1.97.1.15). Catalysed by 2-(all-trans-polyprenyl)phenol 6-hydroxylase (prephenate) UbiU: C770_GR4pC0689; 2-(all-trans-polyprenyl)phenol 6-hydroxylase (prephenate) UbiV: C770_GR4pC0688.
5. 2-Polyprenyl-6-hydroxyphenol <=> 2-Polyprenyl-6-methoxyphenol. 2-Polyprenyl-6-hydroxyphenol + S-Adenosyl-L-methionine <=> 2-Polyprenyl-6-methoxyphenol + S-Adenosyl-L-homocysteine (R08769, EC 2.1.1.222). Catalysed by 2-polyprenyl-6-hydroxyphenyl methylase / 3-demethylubiquinone-9 3-methyltransferase: C770_GR4Chr2726.
6. 2-Polyprenyl-6-methoxyphenol <=> 2-Methoxy-6-all-trans-polyprenyl-1,4-benzoquinol. 2-Polyprenyl-6-methoxyphenol + Prephenate + Acceptor <=> 2-Methoxy-6-all-trans-polyprenyl-1,4-benzoquinol + Phenylpyruvate + CO2 + Reduced acceptor (R13440, EC 1.97.1.15). Catalysed by 2-(all-trans-polyprenyl)phenol 6-hydroxylase (prephenate) UbiU: C770_GR4pC0689; 2-(all-trans-polyprenyl)phenol 6-hydroxylase (prephenate) UbiV: C770_GR4pC0688.
7. 2-Methoxy-6-all-trans-polyprenyl-1,4-benzoquinol <=> 5-Methoxy-2-methyl-3-(all-trans-polyprenyl)benzene-1,4-diol. S-Adenosyl-L-methionine + 2-Methoxy-6-all-trans-polyprenyl-1,4-benzoquinol <=> S-Adenosyl-L-homocysteine + 5-Methoxy-2-methyl-3-(all-trans-polyprenyl)benzene-1,4-diol (R09737, EC 2.1.1.201). Catalysed by demethylmenaquinone methyltransferase / 2-methoxy-6-polyprenyl-1,4-benzoquinol methylase: C770_GR4Chr0373.
8. 5-Methoxy-2-methyl-3-(all-trans-polyprenyl)benzene-1,4-diol <=> 3-Demethylubiquinol. 5-Methoxy-2-methyl-3-(all-trans-polyprenyl)benzene-1,4-diol + Prephenate + Acceptor <=> 3-Demethylubiquinol + Phenylpyruvate + CO2 + Reduced acceptor (R13441, EC 1.97.1.15). Catalysed by 2-(all-trans-polyprenyl)phenol 6-hydroxylase (prephenate) UbiU: C770_GR4pC0689; 2-(all-trans-polyprenyl)phenol 6-hydroxylase (prephenate) UbiV: C770_GR4pC0688.
9. 3-Demethylubiquinol <=> Ubiquinol. S-Adenosyl-L-methionine + 3-Demethylubiquinol <=> S-Adenosyl-L-homocysteine + Ubiquinol (R12657, EC 2.1.1.64). Catalysed by 2-polyprenyl-6-hydroxyphenyl methylase / 3-demethylubiquinone-9 3-methyltransferase: C770_GR4Chr2726.

[PreQ1 biosynthesis, GTP => 7-Aminomethyl-7-deazaguanine (module M00988, partly present)]
1. GTP <=> Formamidopyrimidine nucleoside triphosphate. Reaction R00428 (C770_GR4Chr1440), as in step 1 of module M00126.
2. Formamidopyrimidine nucleoside triphosphate <=> 2,5-Diaminopyrimidine nucleoside triphosphate. Reaction R05046 (C770_GR4Chr1440), as in step 2 of module M00126.
3. 2,5-Diaminopyrimidine nucleoside triphosphate <=> 2,5-Diamino-6-(5'-triphosphoryl-3',4'-trihydroxy-2'-oxopentyl)-amino-4-oxopyrimidine. Reaction R05048 (C770_GR4Chr1440), as in step 3 of module M00126.
4. 2,5-Diamino-6-(5'-triphosphoryl-3',4'-trihydroxy-2'-oxopentyl)-amino-4-oxopyrimidine <=> 7,8-Dihydroneopterin 3'-triphosphate. Reaction R04639 (C770_GR4Chr1440), as in step 4 of module M00126.
5. 7,8-Dihydroneopterin 3'-triphosphate <=> 6-Carboxy-5,6,7,8-tetrahydropterin. 7,8-Dihydroneopterin 3'-triphosphate + H2O <=> 6-Carboxy-5,6,7,8-tetrahydropterin + Acetaldehyde + Triphosphate (R09959, EC 4.1.2.50). Catalysed by 6-pyruvoyltetrahydropterin/6-carboxytetrahydropterin synthase: C770_GR4pD0523.
6. 6-Carboxy-5,6,7,8-tetrahydropterin <=> 7-Carboxy-7-carbaguanine. 6-Carboxy-5,6,7,8-tetrahydropterin <=> 7-Carboxy-7-carbaguanine + Ammonia (R10002, EC 4.3.99.3). Catalysed by 7-carboxy-7-deazaguanine synthase: C770_GR4pD0524.
7. 7-Carboxy-7-carbaguanine <=> 7-Cyano-7-carbaguanine. 2 ATP + Ammonia + 7-Carboxy-7-carbaguanine <=> 2 AMP + 2 Diphosphate + 7-Cyano-7-carbaguanine (R09978, EC 6.3.4.20). Catalysed by 7-cyano-7-deazaguanine synthase: C770_GR4pD0522.
8. 7-Cyano-7-carbaguanine <=> 7-Aminomethyl-7-carbaguanine. Reaction R07605. No gene is listed for this step.

[De novo pyrimidine biosynthesis, glutamine (+ PRPP) => UMP (module M00051, partly present)]
1. L-Glutamine <=> Carbamoyl phosphate. 2 ATP + L-Glutamine + HCO3- + H2O <=> 2 ADP + Orthophosphate + L-Glutamate + Carbamoyl phosphate (R00575, EC 6.3.5.5). Catalysed by carbamoyl-phosphate synthase large subunit: C770_GR4Chr1601, C770_GR4pD0844; carbamoyl-phosphate synthase small subunit: C770_GR4Chr2426.
2. Carbamoyl phosphate <=> N-Carbamoyl-L-aspartate. Carbamoyl phosphate + L-Aspartate <=> Orthophosphate + N-Carbamoyl-L-aspartate (R01397, EC 2.1.3.2). Catalysed by aspartate carbamoyltransferase catalytic subunit: C770_GR4Chr1320.
3. N-Carbamoyl-L-aspartate <=> (S)-Dihydroorotate. (S)-Dihydroorotate + H2O <=> N-Carbamoyl-L-aspartate (R01993, EC 3.5.2.3). Catalysed by dihydroorotase: C770_GR4Chr0490, C770_GR4Chr1319, C770_GR4pC0052.
4. (S)-Dihydroorotate <=> Orotate. (S)-Dihydroorotate + Quinone <=> Orotate + Hydroquinone (R01868, EC 1.3.5.2). Catalysed by dihydroorotate dehydrogenase: C770_GR4Chr0545.
5. Orotate + 5-Phospho-alpha-D-ribose 1-diphosphate <=> Orotidine 5'-phosphate. Orotidine 5'-phosphate + Diphosphate <=> Orotate + 5-Phospho-alpha-D-ribose 1-diphosphate (R01870, EC 2.4.2.10). Catalysed by orotate phosphoribosyltransferase: C770_GR4Chr0491.
6. Orotidine 5'-phosphate <=> UMP. Orotidine 5'-phosphate <=> UMP + CO2 (R00965, EC 4.1.1.23). Catalysed by orotidine-5'-phosphate decarboxylase: C770_GR4Chr0340.

[F420 biosynthesis, archaea (module M00378, partly present)]
1. 5-Amino-6-(1-D-ribitylamino)uracil <=> 5-Amino-5-(4-hydroxybenzyl)-6-(D-ribitylimino)-5,6-dihydrouracil. 5-Amino-6-(1-D-ribitylamino)uracil + L-Tyrosine + S-Adenosyl-L-methionine <=> 5-Amino-5-(4-hydroxybenzyl)-6-(D-ribitylimino)-5,6-dihydrouracil + Iminoglycine + L-Methionine + 5'-Deoxyadenosine (R12161, EC 2.5.1.147). Catalysed by FO synthase: C770_GR4pC0061.
2. 5-Amino-5-(4-hydroxybenzyl)-6-(D-ribitylimino)-5,6-dihydrouracil <=> 7,8-Didemethyl-8-hydroxy-5-deazariboflavin. 5-Amino-5-(4-hydroxybenzyl)-6-(D-ribitylimino)-5,6-dihydrouracil + S-Adenosyl-L-methionine <=> 7,8-Didemethyl-8-hydroxy-5-deazariboflavin + Ammonia + L-Methionine + 5'-Deoxyadenosine (R12162, EC 4.3.1.32). Catalysed by FO synthase: C770_GR4pC0061.
3. New starting compound: (2S)-2-Phospholactate <=> (2S)-Lactyl-2-diphospho-5'-guanosine. (2S)-2-Phospholactate + GTP <=> (2S)-Lactyl-2-diphospho-5'-guanosine + Diphosphate (R09397, EC 2.7.7.68). Catalysed by 2-phospho-L-lactate/phosphoenolpyruvate guanylyltransferase: C770_GR4pC0060.
4. (2S)-Lactyl-2-diphospho-5'-guanosine + 7,8-Didemethyl-8-hydroxy-5-deazariboflavin <=> Coenzyme F420-0. 7,8-Didemethyl-8-hydroxy-5-deazariboflavin + (2S)-Lactyl-2-diphospho-5'-guanosine <=> Coenzyme F420-0 + GMP (R09398, EC 2.7.8.28). Catalysed by LPPG:FO 2-phospho-L-lactate transferase: C770_GR4pC0059.
5. Coenzyme F420-0 <=> Coenzyme F420-1. Coenzyme F420-0 + GTP + L-Glutamate <=> Coenzyme F420-1 + GDP + Orthophosphate (R09399, EC 6.3.2.31). Catalysed by coenzyme F420-0:L-glutamate ligase / coenzyme F420-1:gamma-L-glutamate ligase: C770_GR4pC0058.
6. Coenzyme F420-1 <=> Coenzyme F420. Coenzyme F420-1 + GTP + L-Glutamate <=> Coenzyme F420 + GDP + Orthophosphate (R09400, EC 6.3.2.34). Catalysed by coenzyme F420-0:L-glutamate ligase / coenzyme F420-1:gamma-L-glutamate ligase: C770_GR4pC0058.

[Pyrimidine deoxyribonucleotide biosynthesis, UDP => dTTP (module M00938, partly present)]
1. UDP <=> dUDP. Reaction R02018 (C770_GR4Chr1578), as in step 7 of module M00053.
2. dUDP <=> dUTP. Reaction R02331 (C770_GR4Chr1174), as in step 8 of module M00053.
3. dUTP <=> dUMP. dUTP + H2O <=> dUMP + Diphosphate (R02100, EC 3.6.1.23). Catalysed by dUTP diphosphatase: C770_GR4Chr0353.
4. dUMP <=> dTMP. dUMP + 5,10-Methylenetetrahydrofolate <=> Dihydrofolate + dTMP (R02101, EC 2.1.1.45). Catalysed by thymidylate synthase: C770_GR4Chr2181.
5. dTMP <=> dTDP. ATP + dTMP <=> ADP + dTDP (R02094, EC 2.7.4.9). Catalysed by dTMP kinase: C770_GR4Chr1635.
6. dTDP <=> dTTP. ATP + dTDP <=> ADP + dTTP (R02093, EC 2.7.4.6). Catalysed by nucleoside-diphosphate kinase: C770_GR4Chr1174.

[Pyridoxal phosphate biosynthesis, erythrose-4P => pyridoxal-P (module M00124, partly present)]
1. D-Erythrose 4-phosphate <=> 4-Phospho-D-erythronate. Reaction R01825. No gene is listed for this step.
2. 4-Phospho-D-erythronate <=> 2-Oxo-3-hydroxy-4-phosphobutanoate. Reaction R04210. No gene is listed for this step.
3. 2-Oxo-3-hydroxy-4-phosphobutanoate <=> O-Phospho-4-hydroxy-L-threonine. O-Phospho-4-hydroxy-L-threonine + 2-Oxoglutarate <=> 2-Oxo-3-hydroxy-4-phosphobutanoate + L-Glutamate (R05085, EC 2.6.1.52). Catalysed by phosphoserine aminotransferase: C770_GR4Chr2855.
4. O-Phospho-4-hydroxy-L-threonine <=> 2-Amino-3-oxo-4-phosphonooxybutyrate. O-Phospho-4-hydroxy-L-threonine + NAD+ <=> 2-Amino-3-oxo-4-phosphonooxybutyrate + NADH + H+ (R05681, EC 1.1.1.262). Catalysed by 4-hydroxythreonine-4-phosphate dehydrogenase: C770_GR4Chr1159, C770_GR4pD0153.
5. 2-Amino-3-oxo-4-phosphonooxybutyrate <=> 3-Amino-2-oxopropyl phosphate. 2-Amino-3-oxo-4-phosphonooxybutyrate <=> 3-Amino-2-oxopropyl phosphate + CO2 (R07406, EC 1.1.1.262). Catalysed by 4-hydroxythreonine-4-phosphate dehydrogenase: C770_GR4Chr1159, C770_GR4pD0153.
6. 3-Amino-2-oxopropyl phosphate <=> Pyridoxine phosphate. 3-Amino-2-oxopropyl phosphate + 1-Deoxy-D-xylulose 5-phosphate <=> Pyridoxine phosphate + Orthophosphate + 2 H2O (R05838, EC 2.6.99.2). Catalysed by pyridoxine 5-phosphate synthase: C770_GR4Chr2139.
7. Pyridoxine phosphate <=> Pyridoxal phosphate. Pyridoxine phosphate + Oxygen <=> Hydrogen peroxide + Pyridoxal phosphate (R00278, EC 1.4.3.5). Catalysed by pyridoxamine 5'-phosphate oxidase: C770_GR4Chr0894.

[Thiamine biosynthesis, prokaryotes, AIR (+ DXP/glycine) => TMP/TPP (module M00895, partly present)]
1. Sulfur-carrier protein <=> Adenylyl-[sulfur-carrier protein]. Reaction R07459. No gene is listed for this step.
2. Adenylyl-[sulfur-carrier protein] <=> Thiocarboxy-[sulfur-carrier protein]. Reaction R07461. No gene is listed for this step.
3. New starting compound: Glycine <=> Iminoglycine. Glycine + Oxygen <=> Iminoglycine + Hydrogen peroxide (R07463, EC 1.4.3.19). Catalysed by glycine oxidase: C770_GR4pD0094, C770_GR4pD0421.
4. 1-Deoxy-D-xylulose 5-phosphate + Iminoglycine + Thiocarboxy-[sulfur-carrier protein] <=> 2-[(2R,5Z)-2-Carboxy-4-methylthiazol-5(2H)-ylidene]ethyl phosphate. 1-Deoxy-D-xylulose 5-phosphate + Iminoglycine + Thiocarboxy-[sulfur-carrier protein] <=> 2-[(2R,5Z)-2-Carboxy-4-methylthiazol-5(2H)-ylidene]ethyl phosphate + Sulfur-carrier protein + 2 H2O (R10247, EC 2.8.1.10). Catalysed by thiazole synthase: C770_GR4pD0092.
5. 2-[(2R,5Z)-2-Carboxy-4-methylthiazol-5(2H)-ylidene]ethyl phosphate <=> 2-(2-Carboxy-4-methylthiazol-5-yl)ethyl phosphate. Reaction R09977. No gene is listed for this step.
6. New starting compound: Aminoimidazole ribotide <=> 4-Amino-2-methyl-5-(phosphooxymethyl)pyrimidine. Aminoimidazole ribotide + S-Adenosyl-L-methionine <=> 4-Amino-2-methyl-5-(phosphooxymethyl)pyrimidine + 5'-Deoxyadenosine + L-Methionine + Formate + CO (R03472, EC 4.1.99.17). Catalysed by phosphomethylpyrimidine synthase: C770_GR4pD0095.
7. 4-Amino-2-methyl-5-(phosphooxymethyl)pyrimidine <=> 4-Amino-5-hydroxymethyl-2-methylpyrimidine diphosphate. ATP + 4-Amino-2-methyl-5-(phosphooxymethyl)pyrimidine <=> ADP + 4-Amino-5-hydroxymethyl-2-methylpyrimidine diphosphate (R04509, EC 2.7.4.7). Catalysed by hydroxymethylpyrimidine/phosphomethylpyrimidine kinase: C770_GR4pD0500.
8. 4-Amino-5-hydroxymethyl-2-methylpyrimidine diphosphate + 2-(2-Carboxy-4-methylthiazol-5-yl)ethyl phosphate <=> Thiamin monophosphate. 4-Amino-5-hydroxymethyl-2-methylpyrimidine diphosphate + 2-(2-Carboxy-4-methylthiazol-5-yl)ethyl phosphate <=> Thiamin monophosphate + Diphosphate + CO2 (R10712, EC 2.5.1.3). Catalysed by thiamine-phosphate pyrophosphorylase: C770_GR4Chr2906, C770_GR4pD0091.
9. Thiamin monophosphate <=> Thiamin diphosphate. Reaction R00617. No gene is listed for this step.

[Methylcitrate cycle (module M00982, partly present)]
1. Oxaloacetate + Propanoyl-CoA <=> 2-Methylcitrate. Reaction R00931. No gene is listed for this step.
2. 2-Methylcitrate <=> 2-Methyl-trans-aconitate. Reaction R11263. No gene is listed for this step.
3. 2-Methyl-trans-aconitate <=> (Z)-But-2-ene-1,2,3-tricarboxylate. Reaction R11264. No gene is listed for this step.
4. (Z)-But-2-ene-1,2,3-tricarboxylate <=> (2S,3R)-3-Hydroxybutane-1,2,3-tricarboxylate. (2S,3R)-3-Hydroxybutane-1,2,3-tricarboxylate <=> (Z)-But-2-ene-1,2,3-tricarboxylate + H2O (R04425, EC 4.2.1.99). Catalysed by aconitate hydratase A / 2-methylisocitrate dehydratase: C770_GR4Chr3322, C770_GR4pC0287.
5. (2S,3R)-3-Hydroxybutane-1,2,3-tricarboxylate <=> Succinate. (2S,3R)-3-Hydroxybutane-1,2,3-tricarboxylate <=> Pyruvate + Succinate (R00409, EC 4.1.3.30). Catalysed by isocitrate/methylisocitrate lyase: C770_GR4Chr0701.
6. Succinate <=> Fumarate. Reaction R02164 (C770_GR4Chr3207, C770_GR4Chr3206, C770_GR4Chr3209, C770_GR4Chr3208), as in step 8 of module M00009.
7. Fumarate <=> (S)-Malate. Reaction R01082 (C770_GR4Chr1914), as in step 9 of module M00009.
8. (S)-Malate <=> Oxaloacetate. Reaction R00342 (C770_GR4Chr3193), as in step 10 of module M00009.

[GABA (gamma-Aminobutyrate) shunt (module M00027, partly present)]
1. L-Glutamate <=> 4-Aminobutanoate. Reaction R00261. No gene is listed for this step.
2. 4-Aminobutanoate <=> Succinate semialdehyde. 4-Aminobutanoate + 2-Oxoglutarate <=> Succinate semialdehyde + L-Glutamate (R01648, EC 2.6.1.19). Catalysed by 4-aminobutyrate aminotransferase: C770_GR4Chr2691, C770_GR4pD0725. Alternatively: 4-Aminobutanoate + Pyruvate <=> Succinate semialdehyde + L-Alanine (R10178, EC 2.6.1.96). Catalysed by 4-aminobutyrate---pyruvate transaminase: C770_GR4pD1223.
3. Succinate semialdehyde <=> Succinate. Succinate semialdehyde + NAD+ + H2O <=> Succinate + NADH + H+ (R00713, EC 1.2.1.16). Catalysed by succinate-semialdehyde dehydrogenase / glutarate-semialdehyde dehydrogenase: C770_GR4Chr0015, C770_GR4pB164, C770_GR4pC0380, C770_GR4pC1051, C770_GR4pC1292, C770_GR4pD0726, C770_GR4pD1224. Alternatively: Succinate semialdehyde + NADP+ + H2O <=> Succinate + NADPH + H+ (R00714, EC 1.2.1.16, 1.2.1.79). Catalysed by succinate-semialdehyde dehydrogenase / glutarate-semialdehyde dehydrogenase: C770_GR4Chr0015, C770_GR4pB164, C770_GR4pC0380, C770_GR4pC1051, C770_GR4pC1292, C770_GR4pD0726, C770_GR4pD1224.

[Assimilatory sulfate reduction, sulfate => H2S (module M00176, partly present)]
1. Sulfate <=> Adenylyl sulfate. ATP + Sulfate <=> Diphosphate + Adenylyl sulfate (R00529, EC 2.7.7.4). Catalysed by bifunctional enzyme CysN/CysC: C770_GR4pC1009, C770_GR4pD0848; sulfate adenylyltransferase subunit 1: C770_GR4Chr0944; sulfate adenylyltransferase subunit 2: C770_GR4Chr0945, C770_GR4pC1010, C770_GR4pD0849.
2. Adenylyl sulfate <=> 3'-Phosphoadenylyl sulfate. ATP + Adenylyl sulfate <=> ADP + 3'-Phosphoadenylyl sulfate (R00509, EC 2.7.1.25). Catalysed by bifunctional enzyme CysN/CysC: C770_GR4pC1009, C770_GR4pD0848.
3. 3'-Phosphoadenylyl sulfate <=> Sulfite. Thioredoxin + 3'-Phosphoadenylyl sulfate <=> Thioredoxin disulfide + Sulfite + Adenosine 3',5'-bisphosphate (R02021, EC 1.8.4.8). Catalysed by phosphoadenosine phosphosulfate reductase: C770_GR4Chr0946.
4. Sulfite <=> Hydrogen sulfide. Hydrogen sulfide + 3 NADP+ + 3 H2O <=> Sulfite + 3 NADPH + 3 H+ (R00858, EC 1.8.1.2). Catalysed by sulfite reductase (NADPH) hemoprotein beta-component: C770_GR4Chr1490.

[Methionine degradation (module M00035, partly present)]
1. L-Methionine <=> S-Adenosyl-L-methionine. Orthophosphate + Diphosphate + S-Adenosyl-L-methionine <=> ATP + L-Methionine + H2O (R00177, EC 2.5.1.6). Catalysed by S-adenosylmethionine synthetase: C770_GR4Chr0420.
2. S-Adenosyl-L-methionine <=> S-Adenosyl-L-homocysteine. S-Adenosyl-L-methionine + DNA cytosine <=> S-Adenosyl-L-homocysteine + 5-Methylcytosine in DNA (R04858, EC 2.1.1.37). Catalysed by DNA (cytosine-5)-methyltransferase 1: C770_GR4pA023.
3. S-Adenosyl-L-homocysteine <=> L-Homocysteine. S-Adenosyl-L-homocysteine + H2O <=> Adenosine + L-Homocysteine (R00192, EC 3.13.2.1). Catalysed by adenosylhomocysteinase: C770_GR4Chr0039.
4. L-Serine + L-Homocysteine <=> L-Cystathionine. Reaction R01290. No gene is listed for this step.

[CMP-KDO biosynthesis, ribulose-5P => CMP-KDO (module M00063, partly present)]
1. D-Ribulose 5-phosphate <=> D-Arabinose 5-phosphate. D-Arabinose 5-phosphate <=> D-Ribulose 5-phosphate (R01530, EC 5.3.1.13). Catalysed by arabinose-5-phosphate isomerase: C770_GR4Chr0567, C770_GR4pD1038.
2. D-Arabinose 5-phosphate <=> 3-Deoxy-D-manno-octulosonate 8-phosphate. 3-Deoxy-D-manno-octulosonate 8-phosphate + Orthophosphate <=> Phosphoenolpyruvate + D-Arabinose 5-phosphate + H2O (R03254, EC 2.5.1.55). Catalysed by 2-dehydro-3-deoxyphosphooctonate aldolase (KDO 8-P synthase): C770_GR4Chr1462.
3. 3-Deoxy-D-manno-octulosonate 8-phosphate <=> 3-Deoxy-D-manno-octulosonate. Reaction R03350. No gene is listed for this step.
4. 3-Deoxy-D-manno-octulosonate <=> CMP-3-deoxy-D-manno-octulosonate. CTP + 3-Deoxy-D-manno-octulosonate <=> Diphosphate + CMP-3-deoxy-D-manno-octulosonate (R03351, EC 2.7.7.38). Catalysed by 3-deoxy-manno-octulosonate cytidylyltransferase (CMP-KDO synthetase): C770_GR4Chr0230.

[Pantothenate biosynthesis, valine/L-aspartate => pantothenate (module M00119, partly present)]
1. L-Valine <=> 3-Methyl-2-oxobutanoic acid. Reaction R01214 (C770_GR4Chr0228, C770_GR4Chr0974), as in step 5 of module M00019.
2. 3-Methyl-2-oxobutanoic acid <=> 2-Dehydropantoate. 5,10-Methylenetetrahydrofolate + 3-Methyl-2-oxobutanoic acid + H2O <=> Tetrahydrofolate + 2-Dehydropantoate (R01226, EC 2.1.2.11). Catalysed by 3-methyl-2-oxobutanoate hydroxymethyltransferase: C770_GR4Chr2216, C770_GR4pD1027.
3. 2-Dehydropantoate <=> (R)-Pantoate. Reaction R02472. No gene is listed for this step.
4. New starting compound: L-Aspartate <=> beta-Alanine. Reaction R00489. No gene is listed for this step.
5. (R)-Pantoate + beta-Alanine <=> Pantothenate. ATP + (R)-Pantoate + beta-Alanine <=> AMP + Diphosphate + Pantothenate (R02473, EC 6.3.2.1). Catalysed by pantoate--beta-alanine ligase: C770_GR4Chr2217.

[Isoleucine biosynthesis, pyruvate => 2-oxobutanoate (module M00535, partly present)]
1. Pyruvate <=> (R)-2-Methylmalate. Reaction R07399. No gene is listed for this step.
2. (R)-2-Methylmalate <=> 2-Methylmaleate. (R)-2-Methylmalate <=> 2-Methylmaleate + H2O (R03896, EC 4.2.1.35). Catalysed by 3-isopropylmalate/(R)-2-methylmalate dehydratase large subunit: C770_GR4Chr3292; 3-isopropylmalate/(R)-2-methylmalate dehydratase small subunit: C770_GR4Chr3260.
3. 2-Methylmaleate <=> D-erythro-3-Methylmalate. 2-Methylmaleate + H2O <=> D-erythro-3-Methylmalate (R03898, EC 4.2.1.35). Catalysed by 3-isopropylmalate/(R)-2-methylmalate dehydratase large subunit: C770_GR4Chr3292; 3-isopropylmalate/(R)-2-methylmalate dehydratase small subunit: C770_GR4Chr3260.
4. D-erythro-3-Methylmalate <=> 2-Oxobutanoate. 2-Oxobutanoate + CO2 + NADH + H+ <=> D-erythro-3-Methylmalate + NAD+ (R00994, EC 1.1.1.85). Catalysed by 3-isopropylmalate dehydrogenase: C770_GR4Chr3402.

[Hydroxyproline degradation, trans-4-hydroxy-L-proline => 2-oxoglutarate (module M00948, partly present)]
1. Hydroxyproline <=> cis-4-Hydroxy-D-proline (R03296, EC 5.1.1.8). Catalysed by 4-hydroxyproline epimerase: C770_GR4pD1329.
2. cis-4-Hydroxy-D-proline <=> 1-Pyrroline-4-hydroxy-2-carboxylate. Reaction R11428. No gene is listed for this step.
3. 1-Pyrroline-4-hydroxy-2-carboxylate <=> 2,5-Dioxopentanoate. 1-Pyrroline-4-hydroxy-2-carboxylate + H2O <=> 2,5-Dioxopentanoate + Ammonia (R02280, EC 3.5.4.22). Catalysed by 1-pyrroline-4-hydroxy-2-carboxylate deaminase: C770_GR4pB177, C770_GR4pD1338.
4. 2,5-Dioxopentanoate <=> 2-Oxoglutarate. 2,5-Dioxopentanoate + NADP+ + H2O <=> 2-Oxoglutarate + NADPH + H+ (R00264, EC 1.2.1.26, 1.2.1.3). Catalysed by aldehyde dehydrogenase (NAD+): C770_GR4Chr2605, C770_GR4pC0382, C770_GR4pD0774; 2,5-dioxopentanoate dehydrogenase: C770_GR4pD1335.

[Thiamine salvage pathway, HMP/HET => TMP (module M00899, partly present)]
1. 5-(2-Hydroxyethyl)-4-methylthiazole <=> 4-Methyl-5-(2-phosphooxyethyl)thiazole. Reaction R04448. No gene is listed for this step.
2. New starting compound: 4-Amino-5-hydroxymethyl-2-methylpyrimidine <=> 4-Amino-2-methyl-5-(phosphooxymethyl)pyrimidine. ATP + 4-Amino-5-hydroxymethyl-2-methylpyrimidine <=> ADP + 4-Amino-2-methyl-5-(phosphooxymethyl)pyrimidine (R03471, EC 2.7.1.49). Catalysed by hydroxymethylpyrimidine/phosphomethylpyrimidine kinase: C770_GR4pD0500.
3. 4-Amino-2-methyl-5-(phosphooxymethyl)pyrimidine <=> 4-Amino-5-hydroxymethyl-2-methylpyrimidine diphosphate. Reaction R04509 (C770_GR4pD0500), as in step 7 of module M00895.
4. 4-Amino-5-hydroxymethyl-2-methylpyrimidine diphosphate + 4-Methyl-5-(2-phosphooxyethyl)thiazole <=> Thiamin monophosphate. 4-Amino-5-hydroxymethyl-2-methylpyrimidine diphosphate + 4-Methyl-5-(2-phosphooxyethyl)thiazole <=> Diphosphate + Thiamin monophosphate (R03223, EC 2.5.1.3). Catalysed by thiamine-phosphate pyrophosphorylase: C770_GR4Chr2906, C770_GR4pD0091.
